Cardiolipin Biosynthesis CL(20:5(5Z,8Z,11Z,14Z,17Z)/14:0/14:0/14:0) (SMP0307959)

Organism: Mus musculus
Category: Metabolite Pathway / Metabolic

Reactions among these elements:
1. Dihydroxyacetone phosphate + NADH => Glycerol 3-phosphate + NAD; catalyst: Glycerol-3-phosphate dehydrogenase [NAD(+)], cytoplasmic (Gpd1)
2. Eicosapentaenoyl-CoA + Glycerol 3-phosphate => Coenzyme A + LysoPA(20:5(5Z,8Z,11Z,14Z,17Z)/0:0); catalyst: Glycerol-3-phosphate acyltransferase (Gpam)

Proteins:
Glycerol-3-phosphate dehydrogenase [NAD(+)], cytoplasmic (Gpd1, P13707); Glycerol-3-phosphate dehydrogenase [NAD(+)], cytoplasmic (Gpd1, Q5DTS5); 1-Acyl-sn-glycerol-3-phosphate acyltransferase epsilon (Agpat5, Q9D1E8); 1-acyl-sn-glycerol-3-phosphate acyltransferase epsilon (Agpat5, Q8CGN6); Phosphatidate cytidylyltransferase 2 (Cds2, Q99L43); Phosphatidate cytidylyltransferase 2 (Cds2, Q6NSU1); CDP-diacylglycerol--glycerol-3-phosphate 3-phosphatidyltransferase, mitochondrial (Pgs1, Q8BHF7); CDP-diacylglycerol--glycerol-3-phosphate 3-phosphatidyltransferase, mitochondrial (Pgs1, Q8R4R7); Phosphatidylglycerophosphatase and protein-tyrosine phosphatase 1 (Ptpmt1, Q66GT5); Phosphatidylglycerophosphatase and protein-tyrosine phosphatase 1 (Ptpmt1, Q9D622); Glycerol-3-phosphate acyltransferase; Cardiolipin synthase

Genes in the diagram:
Gpam, Crls1

Metabolites:
CDP-DG(14:0/14:0); Coenzyme A; Cytidine monophosphate; Cytidine triphosphate; Dihydroxyacetone phosphate; Eicosapentaenoyl-CoA; Glycerol 3-phosphate; Hydrogen Ion; LysoPA(20:5(5Z,8Z,11Z,14Z,17Z)/0:0); NAD; NADH; PA(20:5(5Z,8Z,11Z,14Z,17Z)/14:0); PG(16:0/16:0); Phosphate; Pyrophosphate; Tetradecanoyl-CoA ; Water

Description:
Cardiolipin (CL) is an important component of the inner mitochondrial membrane where it constitutes about 20% of the total lipid composition. It is essential for the optimal function of numerous enzymes that are involved in mitochondrial energy metabolism (Wikipedia). Cardiolipin biosynthesis occurs mainly in the mitochondria, but there also exists an alternative synthesis route for CDP-diacylglycerol that takes place in the endoplasmic reticulum. This second route may supplement this pathway. All membrane-localized enzymes are coloured dark green in the image. First, dihydroxyacetone phosphate (or glycerone phosphate) from glycolysis is used by the cytosolic enzyme glycerol-3-phosphate dehydrogenase [NAD(+)] to synthesize sn-glycerol 3-phosphate. Second, the mitochondrial outer membrane enzyme glycerol-3-phosphate acyltransferase esterifies an acyl-group to the sn-1 position of sn-glycerol 3-phosphate to form 1-acyl-sn-glycerol 3-phosphate (lysophosphatidic acid or LPA). Third, the enzyme 1-acyl-sn-glycerol-3-phosphate acyltransferase converts LPA into phosphatidic acid (PA or 1,2-diacyl-sn-glycerol 3-phosphate) by esterifying an acyl-group to the sn-2 position of the glycerol backbone. PA is then transferred to the inner mitochondrial membrane to continue cardiolipin synthesis. Fourth, magnesium-dependent phosphatidate cytidylyltransferase catalyzes the conversion of PA into CDP-diacylglycerol. Fifth, CDP-diacylglycerol--glycerol-3-phosphate 3-phosphatidyltransferase synthesizes phosphatidylglycerophosphate (PGP). Sixth, phosphatidylglycerophosphatase and protein-tyrosine phosphatase dephosphorylates PGP to form phosphatidylglycerol (PG). Last, cardiolipin synthase catalyzes the synthesis of cardiolipin by transferring a phosphatidyl group from a second CDP-diacylglycerol to PG. It requires a divalent metal cation cofactor.

References:
PMID 3027100, PMID 3755721, PMID 3015943, PMID 1721057, PMID 16682971, PMID 16141072